4-coumarate degradation (anaerobic) in Brevundimonas naejangsanensis
Subsystem of Brevundimonas-naejangsanensis (paromita98/RECONSTRUCTION-OF-GENOME-SCALE-METABOLIC-MODEL), a genome-scale metabolic model of Brevundimonas naejangsanensis. It holds 4 reactions and 2 genes.

reaction | equation | compartment | EC | gene rule | PMID
4-Hydroxybenzoate:CoA ligase (AMP-forming) | ATP + CoA + 4-Hydroxybenzoate => PPi + AMP + 4-Hydroxybenzoyl-CoA | cytosol | 6.2.1.27 | - | -
Ferulate:CoA ligase (AMP-forming) | ATP + CoA + Ferulate => PPi + H+ + AMP + Feruloyl-CoA | cytosol | 6.2.1.34 | NZ_CP032707_1_187914_189416 | -
vanillin:NAD oxidoreductase | H2O + NAD + Vanillin => 2 H+ + NADH + Vanillate | cytosol | 1.2.1.67 | NZ_CP032707_1_1634255_1632834 | -
Vanillin: NAD oxidoreductase (34dhbald) | H2O + NAD + Protocatechualdehyde <=> H+ + NADH + Protocatechuate | cytosol | 1.2.1.67 | NZ_CP032707_1_1634255_1632834 | -